# Metabolic pathways - Comamonas testosteroni TK102 (part 5 of 8)
KEGG pathway ctes01100
Organism: Comamonas testosteroni TK102 (Prokaryotes > Bacteria > Betaproteobacteria > Comamonas)
Genes are placed on KEGG's reference pathway by orthology. The organism may not use every step.
Only part of this genome's gene assignments is listed here.

Isoleucine biosynthesis, pyruvate => 2-oxobutanoate (module M00535, partly present):
3) 2-Methylmaleate <=> D-erythro-3-Methylmalate. 2-Methylmaleate + H2O <=> D-erythro-3-Methylmalate (R03898, EC 4.2.1.35). Catalysed by 3-isopropylmalate/(R)-2-methylmalate dehydratase large subunit: O987_05585, O987_07375, O987_20125; 3-isopropylmalate/(R)-2-methylmalate dehydratase small subunit: O987_05580, O987_20130.
4) D-erythro-3-Methylmalate <=> 2-Oxobutanoate. 2-Oxobutanoate + CO2 + NADH + H+ <=> D-erythro-3-Methylmalate + NAD+ (R00994, EC 1.1.1.85). Catalysed by 3-isopropylmalate dehydrogenase: O987_05575, O987_17600.

Fatty acid biosynthesis, initiation (module M00082, partly present):
1) Acetyl-CoA <=> Malonyl-CoA. ATP + Acetyl-CoA + HCO3- <=> ADP + Orthophosphate + Malonyl-CoA (R00742, EC 6.4.1.2). Catalysed by acetyl-CoA carboxylase, biotin carboxylase subunit: O987_24480; acetyl-CoA carboxylase carboxyl transferase subunit alpha: O987_06600; acetyl-CoA carboxylase carboxyl transferase subunit beta: O987_05540; acetyl-CoA carboxylase biotin carboxyl carrier protein: O987_24485; acetyl-CoA/propionyl-CoA/long-chain acyl-CoA carboxylase, biotin carboxylase, biotin carboxyl carrier protein: O987_03110.
2) Malonyl-CoA <=> Malonyl-[acyl-carrier protein]. Malonyl-CoA + Acyl-carrier protein <=> CoA + Malonyl-[acyl-carrier protein] (R01626, EC 2.3.1.39). Catalysed by [acyl-carrier-protein] S-malonyltransferase: O987_05395.
3) From the substrate of step 1: Acetyl-CoA <=> Acetyl-[acyl-carrier protein]. Reaction R01624.
4) Acetyl-[acyl-carrier protein] + Malonyl-[acyl-carrier protein] <=> Acetoacetyl-[acp]. Reaction R04355 (O987_25250, O987_15795), as in step 1 of module M00083.

Phthalate degradation, phthalate => protocatechuate (module M00623, partly present):
1) Phthalate <=> cis-4,5-Dihydroxycyclohexa-1(6),2-diene-1,2-dicarboxylate. Phthalate + Oxygen + NADH + H+ <=> cis-4,5-Dihydroxycyclohexa-1(6),2-diene-1,2-dicarboxylate + NAD+ (R03630, EC 1.14.12.7). Catalysed by phthalate 4,5-dioxygenase reductase component: O987_21850.
2) cis-4,5-Dihydroxycyclohexa-1(6),2-diene-1,2-dicarboxylate <=> 4,5-Dihydroxyphthalate. cis-4,5-Dihydroxycyclohexa-1(6),2-diene-1,2-dicarboxylate + NAD+ <=> 4,5-Dihydroxyphthalate + NADH + H+ (R05275, EC 1.3.1.64). Catalysed by phthalate 4,5-cis-dihydrodiol dehydrogenase: O987_21845.
3) 4,5-Dihydroxyphthalate <=> 3,4-Dihydroxybenzoate. 4,5-Dihydroxyphthalate <=> 3,4-Dihydroxybenzoate + CO2 (R01635, EC 4.1.1.55). Catalysed by 4,5-dihydroxyphthalate decarboxylase: O987_21860.

Guanine ribonucleotide degradation, GMP => Urate (module M00959, partly present):
1) GMP <=> Guanosine. GMP + H2O <=> Guanosine + Orthophosphate (R01227, EC 3.1.3.5). Catalysed by 5'-nucleotidase: O987_03370; 5'/3'-nucleotidase: O987_19570.
2) Guanosine <=> Guanine. Guanosine + Orthophosphate <=> Guanine + alpha-D-Ribose 1-phosphate (R02147, EC 2.4.2.1). Catalysed by purine-nucleoside/S-methyl-5'-thioadenosine phosphorylase / adenosine deaminase: O987_15245; purine/pyrimidine-nucleoside phosphorylase: O987_08645.
3) Guanine <=> Xanthine. Reaction R01676.
4) Xanthine <=> Urate. Reaction R02103 (O987_02965, O987_02970), as in step 7 of module M00958.

Thiamine salvage pathway, HMP/HET => TMP (module M00899, partly present):
1) 5-(2-Hydroxyethyl)-4-methylthiazole <=> 4-Methyl-5-(2-phosphooxyethyl)thiazole. Reaction R04448.
2) New starting compound: 4-Amino-5-hydroxymethyl-2-methylpyrimidine <=> 4-Amino-2-methyl-5-(phosphooxymethyl)pyrimidine. ATP + 4-Amino-5-hydroxymethyl-2-methylpyrimidine <=> ADP + 4-Amino-2-methyl-5-(phosphooxymethyl)pyrimidine (R03471, EC 2.7.1.49). Catalysed by hydroxymethylpyrimidine/phosphomethylpyrimidine kinase: O987_18165.
3) 4-Amino-2-methyl-5-(phosphooxymethyl)pyrimidine <=> 4-Amino-5-hydroxymethyl-2-methylpyrimidine diphosphate. Reaction R04509 (O987_18165), as in step 7 of module M00895.
4) 4-Amino-5-hydroxymethyl-2-methylpyrimidine diphosphate + 4-Methyl-5-(2-phosphooxyethyl)thiazole <=> Thiamin monophosphate. 4-Amino-5-hydroxymethyl-2-methylpyrimidine diphosphate + 4-Methyl-5-(2-phosphooxyethyl)thiazole <=> Diphosphate + Thiamin monophosphate (R03223, EC 2.5.1.3). Catalysed by thiamine-phosphate pyrophosphorylase: O987_18185.

CMP-Pse5Ac7Ac biosynthesis, UDP-GlcNAc => CMP-Pse5Ac7Ac (module M01007, partly present):
1) UDP-N-acetyl-alpha-D-glucosamine <=> UDP-2-acetamido-2,6-dideoxy-beta-L-arabino-hexos-4-ulose. UDP-N-acetyl-alpha-D-glucosamine <=> UDP-2-acetamido-2,6-dideoxy-beta-L-arabino-hexos-4-ulose + H2O (R09697, EC 4.2.1.115). Catalysed by UDP-N-acetylglucosamine 4,6-dehydratase: O987_16670.
2) UDP-2-acetamido-2,6-dideoxy-beta-L-arabino-hexos-4-ulose <=> UDP-4-amino-4,6-dideoxy-N-acetyl-beta-L-altrosamine. Reaction R09825.
3) UDP-4-amino-4,6-dideoxy-N-acetyl-beta-L-altrosamine <=> UDP-2,4-bis(acetamido)-2,4,6-trideoxy-beta-L-altropyranose. Reaction R09842.
4) UDP-2,4-bis(acetamido)-2,4,6-trideoxy-beta-L-altropyranose <=> 2,4-Bis(acetamido)-2,4,6-trideoxy-beta-L-altropyranose. UDP-2,4-bis(acetamido)-2,4,6-trideoxy-beta-L-altropyranose + H2O <=> 2,4-Bis(acetamido)-2,4,6-trideoxy-beta-L-altropyranose + UDP (R09834, EC 3.6.1.57). Catalysed by UDP-2,4-diacetamido-2,4,6-trideoxy-beta-L-altropyranose hydrolase: O987_16655.
5) 2,4-Bis(acetamido)-2,4,6-trideoxy-beta-L-altropyranose <=> Pseudaminic acid. Reaction R09841.
6) Pseudaminic acid <=> CMP-pseudaminic acid. Pseudaminic acid + CTP <=> CMP-pseudaminic acid + Diphosphate (R09843, EC 2.7.7.81). Catalysed by pseudaminic acid cytidylyltransferase: O987_16660.

C10-C20 isoprenoid biosynthesis, bacteria (module M00364, partly present):
1) Dimethylallyl diphosphate + Isopentenyl diphosphate <=> Geranyl diphosphate. Dimethylallyl diphosphate + Isopentenyl diphosphate <=> Diphosphate + Geranyl diphosphate (R01658, EC 2.5.1.1). Catalysed by farnesyl diphosphate synthase: O987_20865.
2) Geranyl diphosphate + Isopentenyl diphosphate <=> trans,trans-Farnesyl diphosphate. Geranyl diphosphate + Isopentenyl diphosphate <=> Diphosphate + trans,trans-Farnesyl diphosphate (R02003, EC 2.5.1.10). Catalysed by farnesyl diphosphate synthase: O987_20865.
3) trans,trans-Farnesyl diphosphate + Isopentenyl diphosphate <=> Geranylgeranyl diphosphate. Reaction R02061.

GABA biosynthesis, eukaryotes, putrescine => GABA (module M00135, partly present):
1) Putrescine <=> N-Acetylputrescine. Reaction R01156.
2) N-Acetylputrescine <=> N4-Acetylaminobutanal. N-Acetylputrescine + H2O + Oxygen <=> N4-Acetylaminobutanal + Ammonia + Hydrogen peroxide (R04025, EC 1.4.3.4). Catalysed by monoamine oxidase: O987_25850.
3) N4-Acetylaminobutanal <=> 4-Acetamidobutanoate. N4-Acetylaminobutanal + NAD+ + H2O <=> 4-Acetamidobutanoate + NADH + H+ (R05050, EC 1.2.1.3). Catalysed by aldehyde dehydrogenase (NAD+): O987_00965.
4) 4-Acetamidobutanoate <=> 4-Aminobutanoate. Reaction R01987.

Entner-Doudoroff pathway, glucose-6P => glyceraldehyde-3P + pyruvate (module M00008, partly present):
1) beta-D-Glucose 6-phosphate <=> D-Glucono-1,5-lactone 6-phosphate. Reaction R02736.
2) D-Glucono-1,5-lactone 6-phosphate <=> 6-Phospho-D-gluconate. Reaction R02035.
3) 6-Phospho-D-gluconate <=> 2-Dehydro-3-deoxy-6-phospho-D-gluconate. 6-Phospho-D-gluconate <=> 2-Dehydro-3-deoxy-6-phospho-D-gluconate + H2O (R02036, EC 4.2.1.12). Catalysed by phosphogluconate dehydratase: O987_20355.
4) 2-Dehydro-3-deoxy-6-phospho-D-gluconate <=> D-Glyceraldehyde 3-phosphate + Pyruvate (R05605, EC 4.1.2.14). Catalysed by 2-dehydro-3-deoxyphosphogluconate aldolase / (4S)-4-hydroxy-2-oxoglutarate aldolase: O987_20360.

Propanoyl-CoA metabolism, propanoyl-CoA => succinyl-CoA (module M00741, partly present):
1) Propanoyl-CoA <=> (S)-Methylmalonyl-CoA. ATP + Propanoyl-CoA + HCO3- <=> ADP + Orthophosphate + (S)-Methylmalonyl-CoA (R01859, EC 6.4.1.3). Catalysed by propionyl-CoA carboxylase alpha subunit: O987_15015; propionyl-CoA carboxylase beta subunit: O987_15020; acetyl-CoA/propionyl-CoA/long-chain acyl-CoA carboxylase, biotin carboxylase, biotin carboxyl carrier protein: O987_03110.
2) (S)-Methylmalonyl-CoA <=> (R)-Methylmalonyl-CoA. Reaction R02765.
3) (R)-Methylmalonyl-CoA <=> Succinyl-CoA (R00833, EC 5.4.99.2). Catalysed by methylmalonyl-CoA mutase: O987_15030.

Catechol ortho-cleavage, catechol => 3-oxoadipate (module M00568, partly present):
1) Catechol <=> cis,cis-Muconate. Reaction R00817.
2) cis,cis-Muconate <=> (S)-5-Oxo-2,5-dihydrofuran-2-acetate (R06989, EC 5.5.1.1). Catalysed by muconate cycloisomerase: O987_00600.
3) (S)-5-Oxo-2,5-dihydrofuran-2-acetate <=> 2-Oxo-2,3-dihydrofuran-5-acetate (R06990, EC 5.3.3.4). Catalysed by muconolactone D-isomerase: O987_03700.
4) 2-Oxo-2,3-dihydrofuran-5-acetate <=> 3-Oxoadipate. Reaction R02991.

GDP-DDmanHep biosynthesis, sedoheptulose-7P => GDP-DDmanHep (module M01028, partly present):
1) Sedoheptulose 7-phosphate <=> D-glycero-alpha-D-manno-Heptose 7-phosphate (R09769, EC 5.3.1.28). Catalysed by D-sedoheptulose 7-phosphate isomerase: O987_26125.
2) D-glycero-alpha-D-manno-Heptose 7-phosphate <=> D-glycero-alpha-D-manno-Heptose 1,7-bisphosphate. Reaction R09770.
3) D-glycero-alpha-D-manno-Heptose 1,7-bisphosphate <=> D-glycero-alpha-D-manno-Heptose 1-phosphate. D-glycero-alpha-D-manno-Heptose 1,7-bisphosphate + H2O <=> D-glycero-alpha-D-manno-Heptose 1-phosphate + Orthophosphate (R09771, EC 3.1.3.83). Catalysed by D-glycero-D-manno-heptose 1,7-bisphosphate phosphatase: O987_25245.
4) D-glycero-alpha-D-manno-Heptose 1-phosphate <=> GDP-D-glycero-alpha-D-manno-heptose. Reaction R09772.

Dimethylsulfoniopropionate (DMSP) degradation, demethylation pathway, DMSP => methanethiol (module M00990, partly present):
1) S,S-Dimethyl-beta-propiothetin <=> 3-(Methylthio)propanoate. Reaction R10333.
2) 3-(Methylthio)propanoate <=> 3-(Methylthio)propanoyl-CoA. ATP + 3-(Methylthio)propanoate + CoA <=> AMP + Diphosphate + 3-(Methylthio)propanoyl-CoA (R10820, EC 6.2.1.44). Catalysed by 3-(methylthio)propionyl---CoA ligase: O987_06565, O987_18105.
3) 3-(Methylthio)propanoyl-CoA <=> 3-(Methylthio)acryloyl-CoA. Reaction R11130.
4) 3-(Methylthio)acryloyl-CoA <=> Methanethiol + Acetaldehyde. 3-(Methylthio)acryloyl-CoA + 2 H2O <=> Acetaldehyde + Methanethiol + CoA + CO2 (R10936, EC 4.2.1.155). Catalysed by (methylthio)acryloyl-CoA hydratase: O987_24730.

Further reactions:
  3-Hydroxypropionyl-CoA <=> Propenoyl-CoA. 3-Hydroxypropionyl-CoA <=> Propenoyl-CoA + H2O (R03045, EC 4.2.1.17). Catalysed by enoyl-CoA hydratase: O987_07620, O987_24330; 3-hydroxyacyl-CoA dehydrogenase / enoyl-CoA hydratase / 3-hydroxybutyryl-CoA epimerase: O987_07470.
  3-Methylfumaryl-CoA <=> (3S)-Citramalyl-CoA. 3-Methylfumaryl-CoA + H2O <=> (3S)-Citramalyl-CoA (R09282, EC 4.2.1.153). Catalysed by 3-methylfumaryl-CoA hydratase: O987_01120.
  2-Hydroxy-2,4-pentadienoate <=> 4-Hydroxy-2-oxopentanoate. 2-Hydroxy-2,4-pentadienoate + H2O <=> 4-Hydroxy-2-oxopentanoate (R02601, EC 4.2.1.80). Catalysed by 2-keto-4-pentenoate hydratase: O987_08272; 2-oxopent-4-enoate/cis-2-oxohex-4-enoate hydratase: O987_07740.
  4-Hydroxy-2-oxopentanoate <=> Pyruvate + Acetaldehyde. Acetaldehyde + Pyruvate <=> 4-Hydroxy-2-oxopentanoate (R00750, EC 4.1.3.39). Catalysed by 4-hydroxy 2-oxovalerate aldolase: O987_08265; 4-hydroxy-2-oxovalerate/4-hydroxy-2-oxohexanoate aldolase: O987_07730.
  Acetaldehyde <=> Acetyl-CoA. Acetaldehyde + CoA + NAD+ <=> Acetyl-CoA + NADH + H+ (R00228, EC 1.2.1.10). Catalysed by acetaldehyde dehydrogenase: O987_08270; acetaldehyde/propanal dehydrogenase: O987_07735.
  2-Hydroxy-cis-hex-2,4-dienoate <=> 4-Hydroxy-2-oxohexanoic acid. 2-Hydroxy-cis-hex-2,4-dienoate + H2O <=> 4-Hydroxy-2-oxohexanoic acid (R05864, EC 4.2.1.132). Catalysed by 2-oxopent-4-enoate/cis-2-oxohex-4-enoate hydratase: O987_07740.
  4-Hydroxy-2-oxohexanoic acid <=> Pyruvate + Propanal. Propanal + Pyruvate <=> 4-Hydroxy-2-oxohexanoic acid (R05298, EC 4.1.3.43). Catalysed by 4-hydroxy-2-oxovalerate/4-hydroxy-2-oxohexanoate aldolase: O987_07730.
  Propanal <=> Propanoyl-CoA. Propanal + NAD+ + CoA <=> Propanoyl-CoA + NADH + H+ (R09097, EC 1.2.1.87). Catalysed by acetaldehyde/propanal dehydrogenase: O987_07735.
  3-Oxo-OPC8-CoA <=> OPC6-CoA. OPC6-CoA + Acetyl-CoA <=> CoA + 3-Oxo-OPC8-CoA (R07891, EC 2.3.1.16). Catalysed by acetyl-CoA acyltransferase: O987_07325, O987_07360, O987_22200.
  3-Oxo-OPC6-CoA <=> OPC4-CoA. OPC4-CoA + Acetyl-CoA <=> CoA + 3-Oxo-OPC6-CoA (R07895, EC 2.3.1.16). Catalysed by acetyl-CoA acyltransferase: O987_07325, O987_07360, O987_22200.
  3-Oxo-OPC4-CoA <=> (+)-7-Isojasmonic acid CoA. (+)-7-Isojasmonic acid CoA + Acetyl-CoA <=> CoA + 3-Oxo-OPC4-CoA (R07899, EC 2.3.1.16). Catalysed by acetyl-CoA acyltransferase: O987_07325, O987_07360, O987_22200.
  Acetoacetyl-CoA <=> (R)-3-Hydroxybutanoyl-CoA. (R)-3-Hydroxybutanoyl-CoA + NADP+ <=> Acetoacetyl-CoA + NADPH + H+ (R01977, EC 1.1.1.36). Catalysed by acetoacetyl-CoA reductase: O987_15220.
  2-Oxoglutarate <=> L-Glutamate. L-Glutamate + NADP+ + H2O <=> 2-Oxoglutarate + Ammonia + NADPH + H+ (R00248, EC 1.4.1.13, 1.4.1.3, 1.4.1.4). Catalysed by glutamate dehydrogenase (NAD(P)+): O987_00580; glutamate dehydrogenase (NADP+): O987_06045; glutamate synthase (NADPH) large chain: O987_03760; glutamate synthase (NADPH) small chain: gltD (O987_03765).
  D-Erythrose 4-phosphate + Glycerone phosphate <=> Sedoheptulose 1,7-bisphosphate. Sedoheptulose 1,7-bisphosphate <=> Glycerone phosphate + D-Erythrose 4-phosphate (R01829, EC 4.1.2.13). Catalysed by fructose-bisphosphate aldolase, class II: O987_27385.
  5'-Methylthioadenosine <=> 5-Methylthio-D-ribose. 5'-Methylthioadenosine + H2O <=> Adenine + 5-Methylthio-D-ribose (R01401, EC 3.2.2.9). Catalysed by adenosylhomocysteine nucleosidase: O987_27350.
  5'-Methylthioadenosine <=> S-Methyl-5-thio-D-ribose 1-phosphate. 5'-Methylthioadenosine + Orthophosphate <=> Adenine + S-Methyl-5-thio-D-ribose 1-phosphate (R01402, EC 2.4.2.28). Catalysed by purine-nucleoside/S-methyl-5'-thioadenosine phosphorylase / adenosine deaminase: O987_15245.
  2-Hydroxy-3-keto-5-methylthiopentenyl-1-phosphate <=> 1,2-Dihydroxy-5-(methylthio)pent-1-en-3-one. 2-Hydroxy-3-keto-5-methylthiopentenyl-1-phosphate + H2O <=> 1,2-Dihydroxy-5-(methylthio)pent-1-en-3-one + Orthophosphate (R07394, EC 3.1.3.87). Catalysed by 2-hydroxy-3-keto-5-methylthiopentenyl-1-phosphate phosphatase: O987_00710.
  4-Methylthio-2-oxobutanoic acid <=> L-Methionine. 4-Methylthio-2-oxobutanoic acid + L-Glutamate <=> L-Methionine + 2-Oxoglutarate (R07396, EC 2.6.1.57). Catalysed by aromatic-amino-acid transaminase: O987_16215.
  Geranylgeranyl diphosphate <=> Prephytoene diphosphate. 2 Geranylgeranyl diphosphate <=> Diphosphate + Prephytoene diphosphate (R02065, EC 2.5.1.32). Catalysed by 15-cis-phytoene synthase: O987_06865.
  Prephytoene diphosphate <=> 15-cis-Phytoene. Prephytoene diphosphate <=> Diphosphate + 15-cis-Phytoene (R04218, EC 2.5.1.32). Catalysed by 15-cis-phytoene synthase: O987_06865.
  5-Aminopentanoate <=> 5-Oxopentanoate. 5-Aminopentanoate + 2-Oxoglutarate <=> 5-Oxopentanoate + L-Glutamate (R02274, EC 2.6.1.48). Catalysed by 4-aminobutyrate aminotransferase / (S)-3-amino-2-methylpropionate transaminase / 5-aminovalerate transaminase: O987_00750.
  Glutarate + 2-Oxoglutarate <=> (S)-2-Hydroxyglutarate + Succinate. Glutarate + 2-Oxoglutarate + Oxygen <=> (S)-2-Hydroxyglutarate + Succinate + CO2 (R12216, EC 1.14.11.64). Catalysed by glutarate dioxygenase: O987_21475.
  Glutaryl-CoA <=> Crotonoyl-CoA. Glutaryl-CoA + Electron-transferring flavoprotein <=> Crotonoyl-CoA + Reduced electron-transferring flavoprotein + CO2 (R02488, EC 1.3.8.6). Catalysed by glutaryl-CoA dehydrogenase: O987_21140.
  1,4-Dihydroxy-2-naphthoyl-CoA <=> 1,4-Dihydroxy-2-naphthoate. 1,4-Dihydroxy-2-naphthoyl-CoA + H2O <=> 1,4-Dihydroxy-2-naphthoate + CoA (R07262, EC 3.1.2.28). Catalysed by 1,4-dihydroxy-2-naphthoyl-CoA hydrolase: O987_00435.
  L-Lysine <=> D-Lysine (R00460, EC 5.1.1.10). Catalysed by amino-acid racemase: O987_22840.
  Delta1-Piperideine-2-carboxylate <=> L-Pipecolate. L-Pipecolate + NADP+ <=> Delta1-Piperideine-2-carboxylate + NADPH + H+ (R02203, EC 1.5.1.1). Catalysed by 1-piperideine-2-carboxylate/1-pyrroline-2-carboxylate reductase [NAD(P)H]: O987_21445.
  L-2-Aminoadipate <=> 2-Oxoadipate. L-2-Aminoadipate + 2-Oxoglutarate <=> 2-Oxoadipate + L-Glutamate (R01939, EC 2.6.1.39). Catalysed by 2-aminoadipate transaminase: O987_11575.
  2-Oxoadipate <=> (R)-2-Hydroxyglutarate. 2-Oxoadipate + Oxygen <=> (R)-2-Hydroxyglutarate + CO2 (R13011, EC 1.13.11.93). Catalysed by 2-oxoadipate dioxygenase/decarboxylase: O987_03142.
  alpha-D-Glucose 6-phosphate <=> beta-D-Glucose 6-phosphate (R02739, EC 5.1.3.15, 5.3.1.9). Catalysed by glucose-6-phosphate 1-epimerase: O987_03905; glucose-6-phosphate isomerase: O987_03685.
  2-Phosphoglycolate <=> Glycolate. 2-Phosphoglycolate + H2O <=> Glycolate + Orthophosphate (R01334, EC 3.1.3.18). Catalysed by phosphoglycolate phosphatase: O987_26420.
  Glycolate + Oxygen <=> Glyoxylate + Hydrogen peroxide (R00475, EC 1.1.3.15). Catalysed by glycolate dehydrogenase FAD-linked subunit: O987_25965; glycolate dehydrogenase FAD-binding subunit: glcE (O987_00980); glycolate dehydrogenase iron-sulfur subunit: glcF (O987_00975).
  Glyoxylate + L-Glutamate <=> 2-Oxoglutarate + Glycine. Glycine + 2-Oxoglutarate <=> Glyoxylate + L-Glutamate (R00372, EC 2.6.1.-). Catalysed by 2-aminoadipate transaminase: O987_11575.
  Glyoxylate <=> Glycine. L-Alanine + Glyoxylate <=> Pyruvate + Glycine (R00369, EC 2.6.1.-). Catalysed by 2-aminoadipate transaminase: O987_11575.
  Hydroxypyruvate <=> D-Glycerate. D-Glycerate + NADP+ <=> Hydroxypyruvate + NADPH + H+ (R01392, EC 1.1.1.79, 1.1.1.81). Catalysed by glyoxylate/hydroxypyruvate/2-ketogluconate reductase: O987_08800.
  Uridine <=> alpha-D-Ribose 1-phosphate. Uridine + Orthophosphate <=> Uracil + alpha-D-Ribose 1-phosphate (R01876, EC 2.4.2.2). Catalysed by purine/pyrimidine-nucleoside phosphorylase: O987_08645.
  Demethylmenaquinol <=> Menaquinol. Demethylmenaquinol + S-Adenosyl-L-methionine <=> Menaquinol + S-Adenosyl-L-homocysteine (R09736, EC 2.1.1.163). Catalysed by demethylmenaquinone methyltransferase / 2-methoxy-6-polyprenyl-1,4-benzoquinol methylase: ubiE.
  trans-Cinnamate <=> cis-3-(3-Carboxyethenyl)-3,5-cyclohexadiene-1,2-diol. trans-Cinnamate + Oxygen + NADH + H+ <=> cis-3-(3-Carboxyethenyl)-3,5-cyclohexadiene-1,2-diol + NAD+ (R06783, EC 1.14.12.19). Catalysed by 3-phenylpropionate/trans-cinnamate dioxygenase ferredoxin reductase component: O987_08220, O987_21880, O987_22365; 3-phenylpropionate/trans-cinnamate dioxygenase ferredoxin component: O987_17445.
  p-Tolualdehyde <=> Toluate. p-Tolualdehyde + NADP+ + H2O <=> Toluate + NADPH + H+ (R05289, EC 1.2.1.28). Catalysed by benzaldehyde dehydrogenase (NAD): O987_06245, O987_06280.
  2-Methylbenzaldehyde <=> o-Toluate. 2-Methylbenzaldehyde + NADP+ + H2O <=> o-Toluate + NADPH + H+ (R05663, EC 1.2.1.28). Catalysed by benzaldehyde dehydrogenase (NAD): O987_06245, O987_06280.
  3-Methylbenzaldehyde <=> m-Methylbenzoate. 3-Methylbenzaldehyde + NADP+ + H2O <=> m-Methylbenzoate + NADPH + H+ (R05664, EC 1.2.1.28). Catalysed by benzaldehyde dehydrogenase (NAD): O987_06245, O987_06280.
  5-Carboxy-2-pentenoyl-CoA <=> (3S)-3-Hydroxyadipyl-CoA. 5-Carboxy-2-pentenoyl-CoA + H2O <=> (3S)-3-Hydroxyadipyl-CoA (R06942, EC 4.2.1.17). Catalysed by enoyl-CoA hydratase: O987_07620, O987_24330; 3-hydroxyacyl-CoA dehydrogenase / enoyl-CoA hydratase / 3-hydroxybutyryl-CoA epimerase: O987_07470.
  (3S)-3-Hydroxyadipyl-CoA <=> 3-Oxoadipyl-CoA. (3S)-3-Hydroxyadipyl-CoA + NAD+ <=> 3-Oxoadipyl-CoA + NADH + H+ (R06941, EC 1.1.1.35). Catalysed by 3-hydroxyacyl-CoA dehydrogenase / enoyl-CoA hydratase / 3-hydroxybutyryl-CoA epimerase: O987_07470.
  3-Oxoadipyl-CoA <=> Succinyl-CoA. Succinyl-CoA + Acetyl-CoA <=> CoA + 3-Oxoadipyl-CoA (R00829, EC 2.3.1.16). Catalysed by acetyl-CoA acyltransferase: O987_07325, O987_07360, O987_22200.
  3,4-Dihydroxy-L-phenylalanine <=> 4,5-seco-Dopa. 3,4-Dihydroxy-L-phenylalanine + Oxygen <=> 4,5-seco-Dopa (R08836, EC 1.13.11.-). Catalysed by 4,5-DOPA dioxygenase extradiol: O987_16220.
  Coproporphyrin III <=> Fe-coproporphyrin III. Fe-coproporphyrin III + 2 H+ <=> Coproporphyrin III + Fe2+ (R11329, EC 4.99.1.9). Catalysed by protoporphyrin/coproporphyrin ferrochelatase: hemH.
  D-Mannose 6-phosphate <=> D-Mannose 1-phosphate (R01818, EC 5.4.2.8). Catalysed by phosphomannomutase: O987_13860.
  Pyruvate <=> L-Alanine. L-Alanine + 2-Oxoglutarate <=> Pyruvate + L-Glutamate (R00258, EC 2.6.1.2). Catalysed by alanine-synthesizing transaminase: O987_05660.
  Anthraniloyl-CoA <=> 2-Methylquinolin-4-ol. Anthraniloyl-CoA + 2 Malonyl-CoA <=> 2-Methylquinolin-4-ol + 3 CO2 + 3 CoA (R12049, EC 2.3.1.-). Catalysed by acyl carrier protein: acpP (O987_05405).
  Indoleglycerol phosphate <=> Indole. Indoleglycerol phosphate <=> Indole + D-Glyceraldehyde 3-phosphate (R02340, EC 4.2.1.20). Catalysed by tryptophan synthase alpha chain: trpA.
  L-2-Amino-6-oxoheptanedioate <=> meso-2,6-Diaminoheptanedioate. meso-2,6-Diaminoheptanedioate + NADP+ + H2O <=> L-2-Amino-6-oxoheptanedioate + Ammonia + NADPH + H+ (R02755, EC 1.4.1.16). Catalysed by diaminopimelate dehydrogenase: O987_19680.
  Acetate <=> Acetyl phosphate. ATP + Acetate <=> ADP + Acetyl phosphate (R00315, EC 2.7.2.1). Catalysed by acetate kinase: O987_19010.
  Acetate <=> Acetyl-CoA. ATP + Acetate + CoA <=> AMP + Diphosphate + Acetyl-CoA (R00235, EC 6.2.1.1). Catalysed by acetyl-CoA synthetase: O987_08630.
  D-Glucose 1-phosphate <=> UDP-glucose. UTP + D-Glucose 1-phosphate <=> Diphosphate + UDP-glucose (R00289, EC 2.7.7.9). Catalysed by UTP--glucose-1-phosphate uridylyltransferase: O987_20970.
  2-Amino-3-carboxymuconate semialdehyde <=> 2-Aminomuconate semialdehyde. 2-Amino-3-carboxymuconate semialdehyde <=> 2-Aminomuconate semialdehyde + CO2 (R04323, EC 4.1.1.45). Catalysed by aminocarboxymuconate-semialdehyde decarboxylase: O987_22305.
  2-Oxo-3-hydroxy-4-phosphobutanoate <=> O-Phospho-4-hydroxy-L-threonine. O-Phospho-4-hydroxy-L-threonine + 2-Oxoglutarate <=> 2-Oxo-3-hydroxy-4-phosphobutanoate + L-Glutamate (R05085, EC 2.6.1.52). Catalysed by phosphoserine aminotransferase: O987_08855.
  3-Amino-2-oxopropyl phosphate <=> Pyridoxine phosphate. 3-Amino-2-oxopropyl phosphate + 1-Deoxy-D-xylulose 5-phosphate <=> Pyridoxine phosphate + Orthophosphate + 2 H2O (R05838, EC 2.6.99.2). Catalysed by pyridoxine 5-phosphate synthase: O987_05465.
  Pyridoxine phosphate <=> Pyridoxal phosphate. Pyridoxine phosphate + Oxygen <=> Hydrogen peroxide + Pyridoxal phosphate (R00278, EC 1.4.3.5). Catalysed by pyridoxamine 5'-phosphate oxidase: O987_13915.
  Thiamin monophosphate <=> Thiamine. Thiamin monophosphate + H2O <=> Thiamine + Orthophosphate (R02135, EC 3.1.3.100). Catalysed by ribosome biogenesis GTPase / thiamine phosphate phosphatase: O987_05035.
  2-trans,6-trans-Farnesal <=> Farnesoic acid. 2-trans,6-trans-Farnesal + NAD+ + H2O <=> Farnesoic acid + NADH + H+ (R08146, EC 1.2.1.3). Catalysed by aldehyde dehydrogenase (NAD+): O987_00965.
  5,6-Dihydrouracil <=> 3-Ureidopropionate. 5,6-Dihydrouracil + H2O <=> 3-Ureidopropionate (R02269, EC 3.5.2.2). Catalysed by dihydropyrimidinase: O987_17745.
  (R)-5,6-Dihydrothymine <=> (R)-3-Ureidoisobutyrate. (R)-5,6-Dihydrothymine + H2O <=> (R)-3-Ureidoisobutyrate (R03055, EC 3.5.2.2). Catalysed by dihydropyrimidinase: O987_17745.
  Carbamoyl phosphate <=> N-Carbamoyl-L-aspartate. Carbamoyl phosphate + L-Aspartate <=> Orthophosphate + N-Carbamoyl-L-aspartate (R01397, EC 2.1.3.2). Catalysed by aspartate carbamoyltransferase catalytic subunit: pyrB (O987_24160).
  (S)-Dihydroorotate <=> Orotate. (S)-Dihydroorotate + Quinone <=> Orotate + Hydroquinone (R01868, EC 1.3.5.2). Catalysed by dihydroorotate dehydrogenase: O987_13650.
  Orotidine 5'-phosphate <=> UMP. Orotidine 5'-phosphate <=> UMP + CO2 (R00965, EC 4.1.1.23). Catalysed by orotidine-5'-phosphate decarboxylase: pyrF (O987_28340).
  Naphthalene <=> cis-1,2-Dihydronaphthalene-1,2-diol. Naphthalene + Oxygen + NADH + H+ <=> cis-1,2-Dihydronaphthalene-1,2-diol + NAD+ (R02968, EC 1.14.12.12). Catalysed by naphthalene 1,2-dioxygenase ferredoxin component: O987_21885.
  L-Threonine <=> 2-Oxobutanoate. L-Threonine <=> 2-Oxobutanoate + Ammonia (R00996, EC 4.3.1.19). Catalysed by threonine dehydratase: O987_00320, O987_03485.
  S-Adenosyl-L-homocysteine <=> S-Ribosyl-L-homocysteine. S-Adenosyl-L-homocysteine + H2O <=> S-Ribosyl-L-homocysteine + Adenine (R00194, EC 3.2.2.9). Catalysed by adenosylhomocysteine nucleosidase: O987_27350.
  7,8-Dihydroneopterin 3'-triphosphate <=> 6-Pyruvoyltetrahydropterin. 7,8-Dihydroneopterin 3'-triphosphate <=> 6-Pyruvoyltetrahydropterin + Triphosphate (R04286, EC 4.2.3.12). Catalysed by 6-pyruvoyltetrahydropterin/6-carboxytetrahydropterin synthase: O987_23310.
  Very-long-chain acyl-CoA <=> Very-long-chain alpha-carboxyacyl-CoA. ATP + Very-long-chain acyl-CoA + HCO3- <=> ADP + Orthophosphate + Very-long-chain alpha-carboxyacyl-CoA (R13256, EC 6.4.1.-). Catalysed by acetyl-CoA/propionyl-CoA/long-chain acyl-CoA carboxylase, biotin carboxylase, biotin carboxyl carrier protein: O987_03110.
  (2R)-3-Sulfolactate <=> 3-Sulfopyruvate. (2R)-3-Sulfolactate + NAD+ <=> 3-Sulfopyruvate + NADH + H+ (R07136, EC 1.1.1.37). Catalysed by malate dehydrogenase: O987_19985.
  L-Arginine <=> L-Ornithine + Urea. L-Arginine + H2O <=> L-Ornithine + Urea (R00551, EC 3.5.3.1). Catalysed by arginase: O987_24915.
  Sedoheptulose 7-phosphate <=> D-glycero-beta-D-manno-Heptose 7-phosphate (R05645, EC 5.3.1.28). Catalysed by D-sedoheptulose 7-phosphate isomerase: O987_26125.
  D-glycero-beta-D-manno-Heptose 1,7-bisphosphate <=> D-glycero-beta-D-manno-Heptose 1-phosphate. D-glycero-beta-D-manno-Heptose 1,7-bisphosphate + H2O <=> D-glycero-beta-D-manno-Heptose 1-phosphate + Orthophosphate (R05647, EC 3.1.3.82). Catalysed by D-glycero-D-manno-heptose 1,7-bisphosphate phosphatase: O987_25245.
  Propanoyl-CoA <=> Propenoyl-CoA. Electron-transferring flavoprotein + Propanoyl-CoA <=> Reduced electron-transferring flavoprotein + Propenoyl-CoA (R04432, EC 1.3.8.1). Catalysed by butyryl-CoA dehydrogenase: O987_02655.
  3-Oxopropanoate <=> Acetyl-CoA. 3-Oxopropanoate + CoA + NAD+ <=> Acetyl-CoA + CO2 + NADH + H+ (R00705, EC 1.2.1.18, 1.2.1.27). Catalysed by malonate-semialdehyde dehydrogenase (acetylating) / methylmalonate-semialdehyde dehydrogenase: O987_16750.
  3-Oxopropanoate <=> Acetyl-CoA. 3-Oxopropanoate + CoA + NADP+ <=> Acetyl-CoA + CO2 + NADPH + H+ (R00706, EC 1.2.1.18). Catalysed by malonate-semialdehyde dehydrogenase (acetylating) / methylmalonate-semialdehyde dehydrogenase: O987_16750.
  2-Hydroxy-5-carboxymethylmuconate semialdehyde <=> 5-Carboxymethyl-2-hydroxymuconate. 2-Hydroxy-5-carboxymethylmuconate semialdehyde + NAD+ + H2O <=> 5-Carboxymethyl-2-hydroxymuconate + NADH + H+ (R04418, EC 1.1.1.312). Catalysed by 2-hydroxy-4-carboxymuconate semialdehyde hemiacetal dehydrogenase: O987_16255.
  5-Carboxymethyl-2-hydroxymuconate <=> 5-Carboxy-2-oxohept-3-enedioate (R04379, EC 5.3.3.10). Catalysed by 5-carboxymethyl-2-hydroxymuconate isomerase: O987_23325.
  1-Dephospho-KDO2-lipid A <=> 1-PEtN-KDO2-lipid A. Phosphatidylethanolamine + 1-Dephospho-KDO2-lipid A <=> Diacylglycerol + 1-PEtN-KDO2-lipid A (R12202, EC 2.7.8.43). Catalysed by lipid A ethanolaminephosphotransferase: O987_10245, O987_14535.
  L-Serine <=> Pyruvate. L-Serine <=> Pyruvate + Ammonia (R00220, EC 4.3.1.19). Catalysed by threonine dehydratase: O987_00320, O987_03485.
  3-Aminopropanal <=> beta-Alanine. 3-Aminopropanal + NAD+ + H2O <=> beta-Alanine + NADH + H+ (R00904, EC 1.2.1.3). Catalysed by aldehyde dehydrogenase (NAD+): O987_00965.
  8-Amino-7-(carboxyamino)nonanoate <=> Dethiobiotin. 8-Amino-7-(carboxyamino)nonanoate + ATP <=> Dethiobiotin + ADP + Orthophosphate (R12934, EC 6.3.3.3). Catalysed by dethiobiotin synthetase: O987_00900.
  CDP-4-dehydro-6-deoxy-D-glucose <=> CDP-4-dehydro-3,6-dideoxy-D-glucose. CDP-4-dehydro-3,6-dideoxy-D-glucose + NAD+ + H2O <=> CDP-4-dehydro-6-deoxy-D-glucose + NADH + H+ (R03391, EC 1.17.1.1). Catalysed by CDP-4-dehydro-6-deoxyglucose reductase, E3: O987_21210.
  CDP-4-dehydro-6-deoxy-D-glucose <=> CDP-4-dehydro-3,6-dideoxy-D-glucose. CDP-4-dehydro-3,6-dideoxy-D-glucose + NADP+ + H2O <=> CDP-4-dehydro-6-deoxy-D-glucose + NADPH + H+ (R03392, EC 1.17.1.1). Catalysed by CDP-4-dehydro-6-deoxyglucose reductase, E3: O987_21210.
  L-Histidine <=> Hercynine. L-Histidine + 3 S-Adenosyl-L-methionine + H+ <=> Hercynine + 3 S-Adenosyl-L-homocysteine (R01169, EC 2.1.1.44). Catalysed by L-histidine Nalpha-methyltransferase: O987_10765.
  GDP-4-dehydro-6-deoxy-D-mannose <=> GDP-4-amino-4,6-dideoxy-alpha-D-mannose. GDP-4-amino-4,6-dideoxy-alpha-D-mannose + 2-Oxoglutarate <=> GDP-4-dehydro-6-deoxy-D-mannose + L-Glutamate (R10460, EC 2.6.1.102). Catalysed by perosamine synthetase: O987_00730.
  1D-myo-Inositol 3-phosphate <=> myo-Inositol. 1D-myo-Inositol 3-phosphate + H2O <=> myo-Inositol + Orthophosphate (R01187, EC 3.1.3.25). Catalysed by myo-inositol-1(or 4)-monophosphatase: O987_20680.
  L-Arginine <=> Agmatine. L-Arginine <=> Agmatine + CO2 (R00566, EC 4.1.1.19). Catalysed by arginine decarboxylase: O987_11130.
  (S)-Malate <=> Pyruvate + CO2. (S)-Malate + NADP+ <=> Pyruvate + CO2 + NADPH + H+ (R00216, EC 1.1.1.40). Catalysed by malate dehydrogenase (oxaloacetate-decarboxylating)(NADP+): O987_28480.
  Sulfate <=> Adenylyl sulfate. ATP + Sulfate <=> Diphosphate + Adenylyl sulfate (R00529, EC 2.7.7.4). Catalysed by sulfate adenylyltransferase subunit 1: O987_18910; sulfate adenylyltransferase subunit 2: O987_18905.
  3'-Phosphoadenylyl sulfate <=> Sulfite. Thioredoxin + 3'-Phosphoadenylyl sulfate <=> Thioredoxin disulfide + Sulfite + Adenosine 3',5'-bisphosphate (R02021, EC 1.8.4.8). Catalysed by phosphoadenosine phosphosulfate reductase: O987_18900.
